Transport, extracellular in Streptococcus pneumoniae GA52612
Subsystem of AGORA2 Streptococcus pneumoniae GA52612, a genome-scale metabolic model of Streptococcus pneumoniae GA52612, version 2.01. It holds 143 reactions and 121 genes.

1. 4-aminobenzoic acid transport via proton symport (4ABZt2)
   4-Aminobenzoate [extracellular space] + H+ [extracellular space] → 4-Aminobenzoate [cytosol] + H+ [cytosol]

2. Acetaldehyde Reversible Transport (ACALDt)
   Acetaldehyde [extracellular space] ⇌ Acetaldehyde [cytosol]

3. N-acetylglucosamine transport via proton symport irreversible (ACGAMt2)
   N-acetyl-D-glucosamine [extracellular space] + H+ [extracellular space] → N-acetyl-D-glucosamine [cytosol] + H+ [cytosol]

4. N-Acetyl-D-glucosamine transport via PEP:Pyr PTS (ACGApts), EC 2.7.1.69
   N-acetyl-D-glucosamine [extracellular space] + Phosphoenolpyruvate [cytosol] → N-acetyl-D-glucosamine 6-phosphate(2-) [cytosol] + Pyruvate [cytosol]
   Genes: CN19_RS09920 and CN19_RS09920 and unknown gene and CN19_RS07555

5. N-acetylneuraminic acid uptake via ABC transporter (ACNAMabc)
   N-acetylneuraminate [extracellular space] + ATP [cytosol] + H2O [cytosol] → N-acetylneuraminate [cytosol] + ADP [cytosol] + H+ [cytosol] + phosphate [cytosol]

6. acetate transporter (ACtr)
   Acetate [extracellular space] ⇌ Acetate [cytosol]

7. adenine transport in via proton symport (ADEt2)
   Adenine [extracellular space] + H+ [extracellular space] → Adenine [cytosol] + H+ [cytosol]

8. L-alanyl-L-aspartate transport via ABC system (ALAASPabc)
   L-alanyl-L-aspartate [extracellular space] + ATP [cytosol] + H2O [cytosol] → ADP [cytosol] + L-alanyl-L-aspartate [cytosol] + H+ [cytosol] + phosphate [cytosol]
   Genes: CN19_RS10810 or CN19_RS10820 or CN19_RS10815 or (CN19_RS06855 or CN19_RS13910 or CN19_RS04710 or CN19_RS09235 or CN19_RS10830)

9. L-alanyl-L-glutamine transport via ABC system (ALAGLNabc)
   L-alanyl-L-glutamine [extracellular space] + ATP [cytosol] + H2O [cytosol] → ADP [cytosol] + L-alanyl-L-glutamine [cytosol] + H+ [cytosol] + phosphate [cytosol]
   Genes: CN19_RS10810 or CN19_RS10820 or CN19_RS10815 or (CN19_RS04710 or CN19_RS06855 or CN19_RS13910 or CN19_RS10830 or CN19_RS09235)

10. L-alanyl-L-glutamate transport via ABC system (ALAGLUabc)
   L-alanyl-L-glutamate [extracellular space] + ATP [cytosol] + H2O [cytosol] → ADP [cytosol] + L-alanyl-L-glutamate [cytosol] + H+ [cytosol] + phosphate [cytosol]
   Genes: CN19_RS10810 or CN19_RS10820 or CN19_RS10815 or (CN19_RS04710 or CN19_RS13910 or CN19_RS06855 or CN19_RS10830 or CN19_RS09235)

11. L-alanylglycine transport via ABC system (ALAGLYabc)
   L-alanylglycine [extracellular space] + ATP [cytosol] + H2O [cytosol] → ADP [cytosol] + L-alanylglycine [cytosol] + H+ [cytosol] + phosphate [cytosol]
   Genes: CN19_RS10810 or CN19_RS10820 or CN19_RS10815 or (CN19_RS04710 or CN19_RS06855 or CN19_RS13910 or CN19_RS10830 or CN19_RS09235)

12. L-alanyl-L-histidine transport via ABC system (ALAHISabc)
   L-alanyl-L-histidine [extracellular space] + ATP [cytosol] + H2O [cytosol] → ADP [cytosol] + L-alanyl-L-histidine [cytosol] + H+ [cytosol] + phosphate [cytosol]
   Genes: CN19_RS10810 or CN19_RS10820 or CN19_RS10815 or (CN19_RS09235 or CN19_RS10830 or CN19_RS13910 or CN19_RS06855 or CN19_RS04710)

13. L-alanyl-L-leucine transport via ABC system (ALALEUabc)
   L-alanyl-L-leucine [extracellular space] + ATP [cytosol] + H2O [cytosol] → ADP [cytosol] + L-alanyl-L-leucine [cytosol] + H+ [cytosol] + phosphate [cytosol]
   Genes: CN19_RS10810 or CN19_RS10820 or CN19_RS10815 or (CN19_RS09235 or CN19_RS10830 or CN19_RS06855 or CN19_RS13910 or CN19_RS04710)

14. L-alanyl-L-threonine transport via ABC system (ALATHRabc)
   L-alanyl-L-threonine [extracellular space] + ATP [cytosol] + H2O [cytosol] → ADP [cytosol] + L-alanyl-L-threonine [cytosol] + H+ [cytosol] + phosphate [cytosol]
   Genes: CN19_RS10810 or CN19_RS10820 or CN19_RS10815 or (CN19_RS13910 or CN19_RS06855 or CN19_RS04710 or CN19_RS09235 or CN19_RS10830)

15. L-Alanine Reversible Transport via Proton Symport (ALAt2r)
   L-alanine [extracellular space] + H+ [extracellular space] ⇌ L-alanine [cytosol] + H+ [cytosol]

16. arbutin transport via PEP:Pyr PTS (ARBTpts)
   Arbutin [extracellular space] + Phosphoenolpyruvate [cytosol] → Arbutin 6-phosphate [cytosol] + Pyruvate [cytosol]
   Genes: CN19_RS05610 and CN19_RS05610 and CN19_RS05610 and unknown gene and CN19_RS07555

17. L-arabinose transport via ABC system (ARBabc), EC 3.6.3.17
   L-arabinose [extracellular space] + ATP [cytosol] + H2O [cytosol] → ADP [cytosol] + L-arabinose [cytosol] + H+ [cytosol] + phosphate [cytosol]
   Genes: ((CN19_RS03535 or CN19_RS10860 or CN19_RS10375) and (CN19_RS10855 or CN19_RS10370 or CN19_RS13120) and (CN19_RS10380 or CN19_RS10865)) or CN19_RS09495

18. L-arginine transport via ABC system (ARGabc), EC 3.6.3.21
   L-arginine [extracellular space] + ATP [cytosol] + H2O [cytosol] → ADP [cytosol] + L-arginine [cytosol] + H+ [cytosol] + phosphate [cytosol]
   Genes: 760858.3.742_30.peg

19. Y+Lat2 Utilized Transport (r1667)
   L-arginine [extracellular space] + Ornithine [cytosol] ⇌ L-arginine [cytosol] + Ornithine [extracellular space]
   Genes: 760858.3.2036.peg

20. L arginine transport in via proton symport (ARGt2)
   L-arginine [extracellular space] + H+ [extracellular space] → L-arginine [cytosol] + H+ [cytosol]

21. L-asparagine reversible transport via proton symport (ASNt2r)
   L-asparagine [extracellular space] + H+ [extracellular space] ⇌ L-asparagine [cytosol] + H+ [cytosol]

22. L-aspartate reversible transport via proton symport (ASPt2r)
   L-aspartate [extracellular space] + H+ [extracellular space] ⇌ L-aspartate [cytosol] + H+ [cytosol]

23. Biotin transport via ABC system (BTNabc)
   ATP [cytosol] + Biotin [extracellular space] + H2O [cytosol] → ADP [cytosol] + Biotin [cytosol] + H+ [cytosol] + phosphate [cytosol]
   Genes: 760858.3.708_16.peg

24. Calcium transport via proton antiport, irreversible (CAt4i)
   calcium(2+) [extracellular space] + H+ [cytosol] → calcium(2+) [cytosol] + H+ [extracellular space]

25. cadmium transport out via ABC system (CD2abc1), EC 3.6.3.3, 3.6.3.46
   ATP [cytosol] + Cadmium [cytosol] + H2O [cytosol] → ADP [cytosol] + Cadmium [extracellular space] + H+ [cytosol] + phosphate [cytosol]
   Genes: CN19_RS06280 or CN19_RS12830

26. cadmium transport out via antiport, reversible (CD2t6r)
   Cadmium [cytosol] + H+ [extracellular space] + potassium [extracellular space] ⇌ Cadmium [extracellular space] + H+ [cytosol] + potassium [cytosol]
   Genes: CN19_RS10670

27. potassium transport via uniport reversible (facilitated diffusion) (Kt1r)
   potassium [extracellular space] ⇌ potassium [cytosol]

28. potassium proton antiporter irreversible (Kt3)
   H+ [extracellular space] + potassium [cytosol] → H+ [cytosol] + potassium [extracellular space]
   Genes: (CN19_RS03485 or CN19_RS05200) or (CN19_RS03490 or CN19_RS05205)

29. Zinc transport out via antiport (ZN2t4)
   H+ [extracellular space] + potassium [extracellular space] + Zinc [cytosol] ⇌ H+ [cytosol] + potassium [cytosol] + Zinc [extracellular space]
   Genes: CN19_RS10670

30. zinc transport via ABC system (ZNabc), EC 3.6.3.5
   ATP [cytosol] + H2O [cytosol] + Zinc [extracellular space] → ADP [cytosol] + H+ [cytosol] + phosphate [cytosol] + Zinc [cytosol]
   Genes: CN19_RS13155 and CN19_RS13150 and unknown gene

31. cellobiose transport via PEPPyr PTS (CELBpts)
   cellobiose [extracellular space] + Phosphoenolpyruvate [cytosol] → 6-Phospho-beta-D-glucosyl-(1,4)-D-glucose [cytosol] + Pyruvate [cytosol]
   Genes: ((CN19_RS04305 or CN19_RS10435 or CN19_RS11865) and (CN19_RS05175 or CN19_RS11875 or CN19_RS04315 or CN19_RS10430 or CN19_RS10450)) or (CN19_RS10440 or CN19_RS04310 or CN19_RS11870)

32. L-cysteinylglycine transport via ABC system (CGLYabc)
   ATP [cytosol] + L-cysteinylglycine [extracellular space] + H2O [cytosol] → ADP [cytosol] + L-cysteinylglycine [cytosol] + H+ [cytosol] + phosphate [cytosol]
   Genes: CN19_RS10810 or CN19_RS10820 or CN19_RS10815 or (CN19_RS04710 or CN19_RS13910 or CN19_RS06855 or CN19_RS10830 or CN19_RS09235)

33. CO2 Transporter via Diffusion (CO2t)
   CO2 [extracellular space] ⇌ CO2 [cytosol]

34. cobalt transport in/out via permease (no H+) (COBALTt5)
   Co2+ [cytosol] ⇌ Co2+ [extracellular space]
   Genes: CN19_RS10245 or CN19_RS03950

35. L-cysteine transport via ABC system (CYSabc), EC 3.6.3.21
   ATP [cytosol] + L-cysteine [extracellular space] + H2O [cytosol] → ADP [cytosol] + L-cysteine [cytosol] + H+ [cytosol] + phosphate [cytosol]
   Genes: 760858.3.1214_20.peg or 760858.3.138_19.peg or 760858.3.552_19.peg

36. M-diaminopimelic acid ABC transport (DAPabc)
   meso-2,6-Diaminoheptanedioate [extracellular space] + ATP [cytosol] + H2O [cytosol] → meso-2,6-Diaminoheptanedioate [cytosol] + ADP [cytosol] + H+ [cytosol] + phosphate [cytosol]

37. Gemcitabine (2,2-difluorodeoxycytidine) Purine nucleoside ABC transporter (DFDCYTDabc)
   ATP [cytosol] + Gemcitabine [extracellular space] + H2O [cytosol] → ADP [cytosol] + Gemcitabine [cytosol] + H+ [cytosol] + phosphate [cytosol]
   Genes: 760858.3.765_24.peg or 760858.3.766_25.peg

38. 2,2-Difluorodeoxyuridine export (DFDURIte)
   2,2-Difluorodeoxyuridine [cytosol] → 2,2-Difluorodeoxyuridine [extracellular space]
   Genes: 760858.3.765_24.peg or 760858.3.766_25.peg

39. ethanol reversible transport via proton symport (ETOHt2r)
   Ethanol [extracellular space] + H+ [extracellular space] ⇌ Ethanol [cytosol] + H+ [cytosol]

40. iron (II) transport via ABC system (FE2abc)
   ATP [cytosol] + Fe2+ [extracellular space] + H2O [cytosol] → ADP [cytosol] + Fe2+ [cytosol] + H+ [cytosol] + phosphate [cytosol]

41. iron (III) transport via ABC system (FE3abc), EC 3.6.3.30
   ATP [cytosol] + Fe3+ [extracellular space] + H2O [cytosol] → ADP [cytosol] + Fe3+ [cytosol] + H+ [cytosol] + phosphate [cytosol]

42. formate transport via diffusion (FORt)
   Formate [extracellular space] ⇌ Formate [cytosol]

43. D-fructose transport via PEP:Pyr PTS (FRUpts)
   D-Fructose [extracellular space] + Phosphoenolpyruvate [cytosol] → D-Fructose 1-phosphate [cytosol] + Pyruvate [cytosol]
   Genes: CN19_RS06970 and unknown gene and CN19_RS07555 and CN19_RS06970 and CN19_RS06970

44. Transport of D-Fructose via Uniport (FRUt1r)
   D-Fructose [extracellular space] ⇌ D-Fructose [cytosol]

45. Galactitol transport via PEP:Pyr PTS (GALTpts)
   galactitol [extracellular space] + Phosphoenolpyruvate [cytosol] → Galactitol 1-phosphate [cytosol] + Pyruvate [cytosol]
   Genes: unknown genes and CN19_RS07555 and unknown genes

46. D-galactose transport via ABC system (GALabc), EC 3.6.3.17
   ATP [cytosol] + D-Galactose [extracellular space] + H2O [cytosol] → ADP [cytosol] + D-Galactose [cytosol] + H+ [cytosol] + phosphate [cytosol]

47. D-glucosamine transport via PEP:Pyr PTS (GAMpts)
   D-Glucosamine [extracellular space] + Phosphoenolpyruvate [cytosol] → D-Glucosamine 6-phosphate [cytosol] + Pyruvate [cytosol]
   Genes: CN19_RS07555 and unknown gene

48. glucuronate transport in via proton symport (GLCURt2r)
   D-glucuronate [extracellular space] + H+ [extracellular space] ⇌ D-glucuronate [cytosol] + H+ [cytosol]

49. D-glucose transport via ABC system (GLCabc), EC 3.6.3.17
   ATP [cytosol] + D-glucose [extracellular space] + H2O [cytosol] → ADP [cytosol] + D-glucose [cytosol] + H+ [cytosol] + phosphate [cytosol]
   Genes: ((CN19_RS10855 or CN19_RS10370 or CN19_RS13120) and (CN19_RS10375 or CN19_RS10860 or CN19_RS03535) and (CN19_RS10380 or CN19_RS10865)) or CN19_RS09495

50. D-glucose transport via PEP:Pyr PTS (GLCpts)
   D-glucose [extracellular space] + Phosphoenolpyruvate [cytosol] → D-Glucose 6-phosphate [cytosol] + Pyruvate [cytosol]
   Genes: (CN19_RS07555 and unknown genes or (CN19_RS06410 and CN19_RS06410)

51. L-glutamine transport via ABC system (GLNabc), EC 3.6.3.21
   ATP [cytosol] + L-glutamine [extracellular space] + H2O [cytosol] → ADP [cytosol] + L-glutamine [cytosol] + H+ [cytosol] + phosphate [cytosol]
   Genes: 760858.3.980_24.peg

52. L-glutamate transport via proton symport, reversible (GLUt2r)
   L-glutamate [extracellular space] + H+ [extracellular space] ⇌ L-glutamate [cytosol] + H+ [cytosol]

53. Glycyl-L-asparagine transport via ABC system (GLYASNabc)
   ATP [cytosol] + Glycyl-L-asparagine [extracellular space] + H2O [cytosol] → ADP [cytosol] + Glycyl-L-asparagine [cytosol] + H+ [cytosol] + phosphate [cytosol]
   Genes: CN19_RS10810 or CN19_RS10820 or CN19_RS10815 or (CN19_RS13910 or CN19_RS06855 or CN19_RS04710 or CN19_RS09235 or CN19_RS10830)

54. Glycyl-L-aspartate transport via ABC system (GLYASPabc)
   ATP [cytosol] + Glycyl-L-aspartate [extracellular space] + H2O [cytosol] → ADP [cytosol] + Glycyl-L-aspartate [cytosol] + H+ [cytosol] + phosphate [cytosol]
   Genes: CN19_RS10810 or CN19_RS10820 or CN19_RS10815 or (CN19_RS06855 or CN19_RS13910 or CN19_RS04710 or CN19_RS09235 or CN19_RS10830)

55. Glycine betaine transport via ABC system (GLYBabc)
   ATP [cytosol] + glycine betaine [extracellular space] + H2O [cytosol] → ADP [cytosol] + glycine betaine [cytosol] + H+ [cytosol] + phosphate [cytosol]
   Genes: CN19_RS10690 or CN19_RS10685

56. Gly-Cys ABC transporter (GLYCYSabc)
   ATP [cytosol] + Gly-Cys [extracellular space] + H2O [cytosol] → ADP [cytosol] + Gly-Cys [cytosol] + H+ [cytosol] + phosphate [cytosol]
   Genes: CN19_RS10810 or CN19_RS10820 or CN19_RS10815 or (CN19_RS04710 or CN19_RS06855 or CN19_RS13910 or CN19_RS10830 or CN19_RS09235)

57. Glycerol Transport via Channel (GLYCt)
   Glycerol [cytosol] ⇌ Glycerol [extracellular space]
   Genes: CN19_RS13205

58. Glycyl-L-glutamine transport via ABC system (GLYGLNabc)
   ATP [cytosol] + Glycyl-L-glutamine [extracellular space] + H2O [cytosol] → ADP [cytosol] + Glycyl-L-glutamine [cytosol] + H+ [cytosol] + phosphate [cytosol]
   Genes: CN19_RS10810 or CN19_RS10820 or CN19_RS10815 or (CN19_RS13910 or CN19_RS06855 or CN19_RS04710 or CN19_RS09235 or CN19_RS10830)

59. Glycyl-L-glutamate transport via ABC system (GLYGLUabc)
   ATP [cytosol] + Glycyl-L-glutamate [extracellular space] + H2O [cytosol] → ADP [cytosol] + Glycyl-L-glutamate [cytosol] + H+ [cytosol] + phosphate [cytosol]
   Genes: CN19_RS10810 or CN19_RS10820 or CN19_RS10815 or (CN19_RS09235 or CN19_RS10830 or CN19_RS13910 or CN19_RS06855 or CN19_RS04710)

60. Transport of Glycylleucine by the Apical Pept1 Amino Acid Transporters (GLYLEUPEPT1tc)
   Glycylleucine [extracellular space] + H+ [extracellular space] → Glycylleucine [cytosol] + H+ [cytosol]
   Genes: CN19_RS10810 or CN19_RS10820 or CN19_RS10815 or (CN19_RS10830 or CN19_RS09235 or CN19_RS04710 or CN19_RS06855 or CN19_RS13910)

61. Glycyl-L-methionine transport via ABC system (GLYMETabc)
   ATP [cytosol] + Glycyl-L-methionine [extracellular space] + H2O [cytosol] → ADP [cytosol] + Glycyl-L-methionine [cytosol] + H+ [cytosol] + phosphate [cytosol]
   Genes: CN19_RS10810 or CN19_RS10820 or CN19_RS10815 or (CN19_RS06855 or CN19_RS13910 or CN19_RS04710 or CN19_RS09235 or CN19_RS10830)

62. Glycyl-L-phenylalanine transport via ABC system (GLYPHEabc)
   ATP [cytosol] + Glycylphenylalanine [extracellular space] + H2O [cytosol] → ADP [cytosol] + Glycylphenylalanine [cytosol] + H+ [cytosol] + phosphate [cytosol]
   Genes: CN19_RS10810 or CN19_RS10820 or CN19_RS10815 or (CN19_RS13910 or CN19_RS06855 or CN19_RS04710 or CN19_RS09235 or CN19_RS10830)

63. Glycyl-L-proline transport via ABC system (GLYPROabc)
   ATP [cytosol] + Glycylproline [extracellular space] + H2O [cytosol] → ADP [cytosol] + Glycylproline [cytosol] + H+ [cytosol] + phosphate [cytosol]
   Genes: CN19_RS10810 or CN19_RS10820 or CN19_RS10815 or (CN19_RS09235 or CN19_RS10830 or CN19_RS13910 or CN19_RS06855 or CN19_RS04710)

64. Glycyl-L-tyrosine transport via ABC system (GLYTYRabc)
   ATP [cytosol] + Glycyl-L-tyrosine [extracellular space] + H2O [cytosol] → ADP [cytosol] + Glycyl-L-tyrosine [cytosol] + H+ [cytosol] + phosphate [cytosol]
   Genes: CN19_RS10810 or CN19_RS10820 or CN19_RS10815 or (CN19_RS04710 or CN19_RS06855 or CN19_RS13910 or CN19_RS10830 or CN19_RS09235)

65. H2O Transport via Diffusion (H2Ot)
   H2O [extracellular space] ⇌ H2O [cytosol]

66. h2s transport (diffusion) (H2St)
   Hydrogen sulfide [extracellular space] ⇌ Hydrogen sulfide [cytosol]

67. Heme transport via ABC system (HEMEti), EC 3.6.3.41
   ATP [cytosol] + H2O [cytosol] + Protoheme [extracellular space] → ADP [cytosol] + H+ [cytosol] + Protoheme [cytosol] + phosphate [cytosol]

68. Mercury (Hg+2) ABC transporter (HG2abc)
   ATP [cytosol] + H2O [cytosol] + Hg2+ [cytosol] → ADP [cytosol] + H+ [cytosol] + Hg2+ [extracellular space] + phosphate [cytosol]
   Genes: CN19_RS06280 or CN19_RS12830

69. L-histidine reversible transport via proton symport (HISt2r)
   H+ [extracellular space] + L-histidine [extracellular space] ⇌ H+ [cytosol] + L-histidine [cytosol]

70. Hydroxymethylpyrimidine transport via ABC (HMPyrABC)
   4-Amino-5-hydroxymethyl-2-methylpyrimidine [extracellular space] + ATP [cytosol] + H2O [cytosol] → 4-Amino-5-hydroxymethyl-2-methylpyrimidine [cytosol] + ADP [cytosol] + H+ [cytosol] + phosphate [cytosol]
   Genes: 760858.3.647_26.peg or 760858.3.648_29.peg

71. L-isoleucine transport via ABC system (ILEabc)
   ATP [cytosol] + H2O [cytosol] + L-isoleucine [extracellular space] → ADP [cytosol] + H+ [cytosol] + L-isoleucine [cytosol] + phosphate [cytosol]
   Genes: 760858.3.675_22.peg or 760858.3.677_23.peg or 760858.3.678_26.peg or 760858.3.679_25.peg or 760858.3.680.peg

72. L-isoleucine reversible transport via proton symport (ILEt2r)
   H+ [extracellular space] + L-isoleucine [extracellular space] ⇌ H+ [cytosol] + L-isoleucine [cytosol]
   Genes: CN19_RS05825

73. Transport of L-Isoleucine  via Sodium Symport (ILEt4)
   L-isoleucine [extracellular space] + Sodium [extracellular space] → L-isoleucine [cytosol] + Sodium [cytosol]
   Genes: 760858.3.559_27.peg

74. Inulin import through ABC transport system (INULINabc)
   ATP [cytosol] + H2O [cytosol] + Chicory inulin [extracellular space] → ADP [cytosol] + H+ [cytosol] + Chicory inulin [cytosol] + phosphate [cytosol]

75. Lactose transport via PEP:Pyr PTS (LACpts), EC 2.8.3.1
   Lactose [extracellular space] + Phosphoenolpyruvate [cytosol] → Lactose 6-phosphate [cytosol] + Pyruvate [cytosol]
   Genes: (CN19_RS05195 or CN19_RS07590) or (CN19_RS05185 or CN19_RS07595) or (CN19_RS05195 or CN19_RS07590)

76. L-leucine transport via ABC system (LEUabc)
   ATP [cytosol] + H2O [cytosol] + L-leucine [extracellular space] → ADP [cytosol] + H+ [cytosol] + L-leucine [cytosol] + phosphate [cytosol]
   Genes: 760858.3.675_22.peg or 760858.3.677_23.peg or 760858.3.678_26.peg or 760858.3.679_25.peg or 760858.3.680.peg

77. L-leucine reversible transport via proton symport (LEUt2r)
   H+ [extracellular space] + L-leucine [extracellular space] ⇌ H+ [cytosol] + L-leucine [cytosol]
   Genes: CN19_RS05825

78. Transport of L-Leucine via Sodium Symport (LEUt4)
   L-leucine [extracellular space] + Sodium [extracellular space] → L-leucine [cytosol] + Sodium [cytosol]
   Genes: 760858.3.559_27.peg

79. L-lysine reversible transport via proton symport (LYSt2r)
   H+ [extracellular space] + L-lysine [extracellular space] ⇌ H+ [cytosol] + L-lysine [cytosol]
   Genes: 760858.3.401_28.peg

80. L-Lactate Reversible Transport via Proton Symport (L_LACt2r)
   H+ [extracellular space] + L-lactate [extracellular space] ⇌ H+ [cytosol] + L-lactate [cytosol]

81. maltohexaose transport via ABC system (MALTHXabc)
   ATP [cytosol] + H2O [cytosol] + Maltohexaose [extracellular space] → ADP [cytosol] + H+ [cytosol] + Maltohexaose [cytosol] + phosphate [cytosol]
   Genes: CN19_RS12865 or CN19_RS12870 or CN19_RS12860

82. Maltotriose transport via ABC system (MALTTRabc), EC 3.6.3
   ATP [cytosol] + H2O [cytosol] + maltotriose [extracellular space] → ADP [cytosol] + H+ [cytosol] + maltotriose [cytosol] + phosphate [cytosol]
   Genes: unknown gene and CN19_RS12865 and CN19_RS12860 and CN19_RS12870

83. maltose transport via ABC system (MALTabc), EC 3.6.3.19
   ATP [cytosol] + H2O [cytosol] + Maltose [extracellular space] → ADP [cytosol] + H+ [cytosol] + Maltose [cytosol] + phosphate [cytosol]
   Genes: ((CN19_RS10370 or CN19_RS13120 or CN19_RS10855) and (CN19_RS03535 or CN19_RS10860 or CN19_RS10375) and (CN19_RS10865 or CN19_RS10380)) or CN19_RS09495 or (CN19_RS12870 and CN19_RS12860 and CN19_RS12865)

84. maltose transport via PEP:Pyr PTS (MALTpts)
   Maltose [extracellular space] + Phosphoenolpyruvate [cytosol] → Maltose 6-phosphate [cytosol] + Pyruvate [cytosol]
   Genes: CN19_RS06410 and CN19_RS06410 and unknown gene and CN19_RS07555

85. D-mannose transport via PEP:Pyr PTS (MANpts)
   D-Mannose [extracellular space] + Phosphoenolpyruvate [cytosol] → D-Mannose 6-phosphate [cytosol] + Pyruvate [cytosol]
   Genes: CN19_RS04460 or (unknown gene and CN19_RS04470 and CN19_RS07555 and CN19_RS04465 and CN19_RS04470)

86. L-methionyl-L-alanine transport via ABC system (METALAabc)
   ATP [cytosol] + H2O [cytosol] + L-methionyl-L-alanine [extracellular space] → ADP [cytosol] + H+ [cytosol] + L-methionyl-L-alanine [cytosol] + phosphate [cytosol]
   Genes: CN19_RS10810 or CN19_RS10820 or CN19_RS10815 or (CN19_RS06855 or CN19_RS13910 or CN19_RS04710 or CN19_RS09235 or CN19_RS10830)

87. D-methionine transport via ABC system (METDabc)
   ATP [cytosol] + H2O [cytosol] + D-Methionine [extracellular space] → ADP [cytosol] + H+ [cytosol] + D-Methionine [cytosol] + phosphate [cytosol]
   Genes: unknown gene and CN19_RS03850 and CN19_RS03835

88. L-methionine S-oxide transport via ABC system (METSOX1abc)
   ATP [cytosol] + H2O [cytosol] + L-Methionine Sulfoxide [extracellular space] → ADP [cytosol] + H+ [cytosol] + L-Methionine Sulfoxide [cytosol] + phosphate [cytosol]
   Genes: CN19_RS03850 and unknown gene and CN19_RS03835

89. L-methionine R-oxide transport via ABC system (METSOX2abc)
   ATP [cytosol] + H2O [cytosol] + L-methionine-R-sulfoxide [extracellular space] → ADP [cytosol] + H+ [cytosol] + L-methionine-R-sulfoxide [cytosol] + phosphate [cytosol]
   Genes: CN19_RS03835 and unknown gene and CN19_RS03850

90. L-methionine transport via ABC system (METabc)
   ATP [cytosol] + H2O [cytosol] + L-methionine [extracellular space] → ADP [cytosol] + H+ [cytosol] + L-methionine [cytosol] + phosphate [cytosol]
   Genes: 760858.3.1111_23.peg or 760858.3.139_25.peg or 760858.3.141_23.peg or 760858.3.142_24.peg or 760858.3.1685_23.peg or 760858.3.425_26.peg or 760858.3.427_27.peg or 760858.3.428_28.peg or 760858.3.622_23.peg

91. Menaquinone secretion (menaquinone 7) (MK7te)
   Menaquinone 7 [extracellular space] → Menaquinone 7 [cytosol]

92. mannitol transport via PEP:Pyr PTS (MNLpts)
   D-Mannitol [extracellular space] + Phosphoenolpyruvate [cytosol] → D-Mannitol 1-phosphate [cytosol] + Pyruvate [cytosol]
   Genes: CN19_RS04845 and CN19_RS04855 and unknown gene and CN19_RS04845 and CN19_RS07555

93. manganese transport via ABC system (MNabc), EC 3.6.3.35
   ATP [cytosol] + H2O [cytosol] + Mn2+ [extracellular space] → ADP [cytosol] + H+ [cytosol] + Mn2+ [cytosol] + phosphate [cytosol]
   Genes: CN19_RS09745 and unknown gene and CN19_RS09755 and CN19_RS09750

94. Nicotinic acid transport in via ABC transporter (NACabc)
   ATP [cytosol] + H2O [cytosol] + Nicotinate [extracellular space] → ADP [cytosol] + H+ [cytosol] + Nicotinate [cytosol] + phosphate [cytosol]
   Genes: 760858.3.972.peg

95. Sodium Proton Antiporter (H:Na Is 1:1) (NAt3_1)
   H+ [extracellular space] + Sodium [cytosol] ⇌ H+ [cytosol] + Sodium [extracellular space]
   Genes: CN19_RS05965 or (unknown gene and CN19_RS05965)

96. Nicotinamide transport by proton symport reversible (NCAMt2r)
   H+ [cytosol] + Nicotinamide [cytosol] ⇌ H+ [extracellular space] + Nicotinamide [extracellular space]

97. Transport of Ammonium ion (NH4tb), EC 3.2.1.18
   Ammonium [extracellular space] ⇌ Ammonium [cytosol]

98. NMN permease (NMNP)
   NMN [extracellular space] → NMN [cytosol]
   Genes: 760858.3.1579_8.peg

99. O2 transport in via diffusion (O2t5i)
   O2 [extracellular space] → O2 [cytosol]

100. Lead (Pb+2) ABC transporter (PBt)
   ATP [cytosol] + H2O [cytosol] + Lead [cytosol] → ADP [cytosol] + H+ [cytosol] + Lead [extracellular space] + phosphate [cytosol]
   Genes: CN19_RS12830 or CN19_RS06280

101. phosphate transport via ABC system (PIabc), EC 3.6.3.27
   ATP [cytosol] + H2O [cytosol] + phosphate [extracellular space] → ADP [cytosol] + H+ [cytosol] + 2 phosphate [cytosol]
   Genes: (CN19_RS08710 or CN19_RS12760) and (CN19_RS08715 or CN19_RS12755) and (CN19_RS08705 or CN19_RS08700 or CN19_RS12765) and (CN19_RS12750 or CN19_RS08720)

102. PIt7ir
   3 Sodium [extracellular space] + phosphate [extracellular space] → 3 Sodium [cytosol] + phosphate [cytosol]
   Genes: CN19_RS05270

103. Pantothenate transport via ECF transporter (PNTOabc)
   ATP [cytosol] + H2O [cytosol] + (R)-Pantothenate [extracellular space] → ADP [cytosol] + H+ [cytosol] + phosphate [cytosol] + (R)-Pantothenate [cytosol]

104. Pantothenate reversible transport via proton symport (PNTOt2)
   H+ [extracellular space] + (R)-Pantothenate [extracellular space] ⇌ H+ [cytosol] + (R)-Pantothenate [cytosol]

105. L-proline transport via ABC system (PROabc)
   ATP [cytosol] + H2O [cytosol] + L-proline [extracellular space] → ADP [cytosol] + H+ [cytosol] + phosphate [cytosol] + L-proline [cytosol]
   Genes: CN19_RS10690 or CN19_RS10685

106. Putrescine-ABC transport (PTRCabc), EC 3.6.3.31
   ATP [cytosol] + H2O [cytosol] + Putrescine [extracellular space] → ADP [cytosol] + H+ [cytosol] + phosphate [cytosol] + Putrescine [cytosol]
   Genes: CN19_RS08660 and unknown gene and CN19_RS08650 and CN19_RS08665 and unknown gene and CN19_RS08655 and unknown gene

107. Pyridoxine transport via ECF transporter (PYDXNabc)
   ATP [cytosol] + H2O [cytosol] + Pyridoxine [extracellular space] → ADP [cytosol] + H+ [cytosol] + phosphate [cytosol] + Pyridoxine [cytosol]
   Genes: 760858.3.1345_18.peg

108. Ubiquinone-8 uptake via ABC transporter (Q8abc)
   ATP [cytosol] + H2O [cytosol] + Ubiquinone-8 [extracellular space] → ADP [cytosol] + H+ [cytosol] + phosphate [cytosol] + Ubiquinone-8 [cytosol]

109. raffinose transport via ABC system (import) (RAFFabc)
   ATP [cytosol] + H2O [cytosol] + Raffinose [extracellular space] → ADP [cytosol] + H+ [cytosol] + phosphate [cytosol] + Raffinose [cytosol]

110. riboflavin transport in via proton symport reversible (RIBFLVt2r)
   H+ [extracellular space] + Riboflavin [extracellular space] ⇌ H+ [cytosol] + Riboflavin [cytosol]
   Genes: CN19_RS05240

111. Riboflavin Transport (ATP Dependent) (RIBFLVt3)
   ATP [cytosol] + H2O [cytosol] + Riboflavin [extracellular space] → ADP [cytosol] + H+ [cytosol] + phosphate [cytosol] + Riboflavin [cytosol]
   Genes: 760858.3.430.peg

112. salicin transport via PEP:Pyr PTS (SALCpts)
   Phosphoenolpyruvate [cytosol] + Salicin [extracellular space] → Pyruvate [cytosol] + Salicin 6-phosphate [cytosol]
   Genes: unknown gene and CN19_RS07555 and CN19_RS05610 and CN19_RS05610 and CN19_RS05610

113. D sorbitol transport via PEPPyr PTS (SBTpts)
   Phosphoenolpyruvate [cytosol] + D-glucitol [extracellular space] → Pyruvate [cytosol] + D-Sorbitol 6-phosphate [cytosol]
   Genes: unknown genes and CN19_RS07555 and unknown gene

114. sulfate transport in via proton symport (SO4t2)
   H+ [extracellular space] + sulfate [extracellular space] ⇌ H+ [cytosol] + sulfate [cytosol]

115. spermidine transport via ABC system (SPMDabc), EC 3.6.3.31
   ATP [cytosol] + H2O [cytosol] + Spermidine [extracellular space] → ADP [cytosol] + H+ [cytosol] + phosphate [cytosol] + Spermidine [cytosol]
   Genes: CN19_RS08665 and CN19_RS08660 and unknown gene and CN19_RS08650 and unknown gene and CN19_RS08655 and unknown gene

116. stachyose transport via ABC system (import) (STYSabc)
   ATP [cytosol] + H2O [cytosol] + Stachyose [extracellular space] → ADP [cytosol] + H+ [cytosol] + phosphate [cytosol] + Stachyose [cytosol]

117. Succinate transport via diffusion (SUCCt)
   Succinate [cytosol] ⇌ Succinate [extracellular space]

118. sucrose transport via PEP:Pyr PTS (SUCpts), EC 2.7.1.69
   Phosphoenolpyruvate [cytosol] + Sucrose [extracellular space] → Pyruvate [cytosol] + Sucrose 6-phosphate [cytosol]
   Genes: CN19_RS10105 and CN19_RS10105 and CN19_RS07555 and unknown gene

119. thiamine transport via ABC system (THMabc)
   ATP [cytosol] + H2O [cytosol] + Thiamin [extracellular space] → ADP [cytosol] + H+ [cytosol] + phosphate [cytosol] + Thiamin [cytosol]
   Genes: 760858.3.2086_25.peg or 760858.3.2087_43.peg or 760858.3.2088_44.peg

120. L-threonine reversible transport via proton symport (THRt2r)
   H+ [extracellular space] + L-threonine [extracellular space] ⇌ H+ [cytosol] + L-threonine [cytosol]

121. Trimethylamine N-oxide transport via proton symport, reversible (TMAOt2r)
   H+ [extracellular space] + Trimethylamine N-oxide [extracellular space] ⇌ H+ [cytosol] + Trimethylamine N-oxide [cytosol]

122. Trimethylamine transport via proton symport, reversible (TMAt2r)
   H+ [extracellular space] + trimethylamine [extracellular space] ⇌ H+ [cytosol] + trimethylamine [cytosol]

123. trehalose transport via PEP:Pyr PTS (TREpts), EC 2.7.1.69
   Phosphoenolpyruvate [cytosol] + Trehalose [extracellular space] → Pyruvate [cytosol] + alpha,alpha-Trehalose 6-phosphate [cytosol]
   Genes: CN19_RS10790 and CN19_RS07555 and unknown gene and CN19_RS10790

124. uracil transport in via proton symport (URAt2)
   H+ [extracellular space] + uracil [extracellular space] → H+ [cytosol] + uracil [cytosol]
   Genes: CN19_RS08055

125. L-valine transport via ABC system (VALabc)
   ATP [cytosol] + H2O [cytosol] + L-valine [extracellular space] → ADP [cytosol] + H+ [cytosol] + phosphate [cytosol] + L-valine [cytosol]
   Genes: 760858.3.675_22.peg or 760858.3.677_23.peg or 760858.3.678_26.peg or 760858.3.679_25.peg or 760858.3.680.peg

126. L-valine reversible transport via proton symport (VALt2r)
   H+ [extracellular space] + L-valine [extracellular space] ⇌ H+ [cytosol] + L-valine [cytosol]
   Genes: CN19_RS05825

127. L-Valine Transport in via Sodium Symport (VALt4)
   Sodium [extracellular space] + L-valine [extracellular space] → Sodium [cytosol] + L-valine [cytosol]
   Genes: 760858.3.559_27.peg

128. xanthine transport in via proton symport (XANt2)
   H+ [extracellular space] + Xanthine [extracellular space] → H+ [cytosol] + Xanthine [cytosol]
   Genes: 760858.3.1566.peg

129. D-xylose transport via ABC system (XYLabc)
   ATP [cytosol] + H2O [cytosol] + aldehydo-D-xylose [extracellular space] → ADP [cytosol] + H+ [cytosol] + phosphate [cytosol] + aldehydo-D-xylose [cytosol]

130. Free Diffusion (r1421)
   formaldehyde [extracellular space] ⇌ formaldehyde [cytosol]

131. Major Facilitator(MFS) TCDB:2.A.1.14.6 (r2137)
   Chloride [extracellular space] ⇌ Chloride [cytosol]

132. 7-Aminoclonazepam transport, reversible, hypothetical reaction (t7ACZP)
   7-Aminoclonazepam [extracellular space] ⇌ 7-Aminoclonazepam [cytosol]

133. 7-Amino Nitrozepam transport, reversible, hypothetical reaction (tANZP)
   7-Amino Nitrozepam [extracellular space] ⇌ 7-Amino Nitrozepam [cytosol]

134. Chloramphenicol transport, reversible, hypothetical reaction (tCAP)
   Chloramphenicol [extracellular space] ⇌ Chloramphenicol [cytosol]

135. Clonazepam transport, reversible, hypothetical reaction (tCZP)
   Clonazepam [extracellular space] ⇌ Clonazepam [cytosol]

136. Nitrosochloramphenicol transport, reversible, hypothetical reaction (tNCAP)
   Nitrosochloramphenicol [extracellular space] ⇌ Nitrosochloramphenicol [cytosol]

137. Nitrazepam transport, reversible, hypothetical reaction (tNZP)
   Nitrazepam, Benzalin, Neozepam [extracellular space] ⇌ Nitrazepam, Benzalin, Neozepam [cytosol]

138. Copper transport via ABC system (Cuabc), EC 3.6.3.4
   ATP [cytosol] + Cu2+ [extracellular space] + H2O [cytosol] → ADP [cytosol] + Cu2+ [cytosol] + H+ [cytosol] + phosphate [cytosol]
   Genes: CN19_RS06280 or CN19_RS12830

139. Copper export via ATPase (Cut1), EC 3.6.3, 3.6.3.4
   ATP [cytosol] + Cu2+ [cytosol] + H2O [cytosol] → ADP [cytosol] + Cu2+ [extracellular space] + H+ [cytosol] + phosphate [cytosol]
   Genes: CN19_RS06280 or CN19_RS12830

140. Folate Transport by ABCa11 (FOLABCCte)
   ATP [cytosol] + Folate [cytosol] + H2O [cytosol] → ADP [cytosol] + Folate [extracellular space] + H+ [cytosol] + phosphate [cytosol]
   Genes: 760858.3.2109_27.peg or 760858.3.2110_27.peg

141. Folate Transport via Proton Symport (FOLt)
   Folate [extracellular space] + H+ [extracellular space] ⇌ Folate [cytosol] + H+ [cytosol]

142. magnesium transport via ABC system (MG2abc), EC 3.6.3.2
   ATP [cytosol] + H2O [cytosol] + magnesium [extracellular space] → ADP [cytosol] + H+ [cytosol] + magnesium [cytosol] + phosphate [cytosol]

143. magnesium transport in/out via permease (no H+) (MGt5)
   magnesium [cytosol] ⇌ magnesium [extracellular space]
   Genes: CN19_RS10245 or CN19_RS03950